A KEGG organism pathway
Organism: Aeromonas salmonicida O23A (Prokaryotes > Bacteria > other Gammaproteobacteria > Aeromonas)
Derived from the reference map by orthology, which does not show that the pathway is active here.

[Genes]
* O23A_p4465: Ribonuclease III [K03685; EC 3.1.26.3]
* O23A_p0033: 3'-to-5' oligoribonuclease [K13288; EC 3.1.-.-]
* O23A_p1263: hypothetical protein [K07178; EC 2.7.11.1]

Name of this pathway: Ribosome biogenesis in eukaryotes - Aeromonas salmonicida O23A
KEGG pathway aeo03008
Class: Genetic Information Processing > Translation
